One subsystem of Enterobacter-Hormaechei (paromita98/RECONSTRUCTION-OF-GENOME-SCALE-METABOLIC-MODEL), a genome-scale metabolic model of Enterobacter hormaechei: 15 reactions and 9 genes.

- ATP + Glucose-1-phosphate ⇌ PPi + ADPglucose in the cytosol. ATP:alpha-D-glucose-1-phosphate adenylyltransferase (EC 2.7.7.27), encoded by NZ_CP035385_1_4456688_4455459.
- ADPglucose + glycogen(n-1) → ADP + Glycogen in the cytosol. glycogen synthase (ADPGlc) (EC 2.4.1.21), encoded by NZ_CP035385_1_4455438_4454011.
- Amylose ⇌ Glycogen in the cytosol. 1,4-alpha-glucan branching enzyme (EC 2.4.1.18), encoded by NZ_CP035385_1_4460907_4458688.
- Glucose-1-phosphate ⇌ D-glucose-6-phosphate in the cytosol. alpha-D-Glucose 1-phosphate 1,6-phosphomutase (EC 5.4.2.2, 2.7.5.1), encoded by NZ_CP035385_1_3083795_3082434 or NZ_CP035385_1_3094899_3093532.
- D-glucose-6-phosphate ⇌ D-fructose-6-phosphate in the cytosol. D-glucose-6-phosphate aldose-ketose-isomerase (EC 5.3.1.9), encoded by NZ_CP035385_1_297669_299312.
- beta-D-Glucose 6-phosphate ⇌ D-fructose-6-phosphate in the cytosol. beta-D-Glucose 6-phosphate ketol-isomerase (EC 5.3.1.9), encoded by NZ_CP035385_1_297669_299312.
- D-glucose-6-phosphate ⇌ beta-D-Glucose 6-phosphate in the cytosol. alpha-D-Glucose 6-phosphate ketol-isomerase (EC 5.3.1.9), encoded by NZ_CP035385_1_297669_299312.
- Glucose-1-phosphate ⇌ beta-D-Glucose 6-phosphate in the cytosol. alpha-D-glucose 1,6-phosphomutase (EC 5.4.2.2, 2.7.5.1), encoded by NZ_CP035385_1_3083795_3082434 or NZ_CP035385_1_3094899_3093532.
- Ribose 1-phosphate ⇌ ribose-5-phosphate in the cytosol. D-Ribose 1,5-phosphomutase (EC 5.4.2.7, 2.7.5.6), encoded by NZ_CP035385_1_3083795_3082434 or NZ_CP035385_1_3094899_3093532 or NZ_CP035385_1_621219_622439.
- alpha-D-Hexose 1-phosphate ⇌ alpha-D-Hexose 6-phosphate in the cytosol. alpha-D-Hexose 1-phosphate 1,6-phosphomutase (EC 5.4.2.2, 2.7.5.1), encoded by NZ_CP035385_1_3083795_3082434 or NZ_CP035385_1_3094899_3093532.
- branching glycogen → Glycogen in the cytosol. 1,4-alpha-glucan branching enzyme (glycogen -> bglycogen) (EC 2.4.1.18), encoded by NZ_CP035385_1_4460907_4458688.
- Ribose 1-phosphate ⇌ alpha-D-Ribose 5-phosphate in the cytosol. D-Ribose 1,5-phosphomutase (EC 5.4.2.7, 2.7.5.6), encoded by NZ_CP035385_1_3083795_3082434 or NZ_CP035385_1_3094899_3093532 or NZ_CP035385_1_621219_622439.
- 6-O-phosphonato-alpha-D-glucopyranose ⇌ 6-O-phosphonato-beta-D-fructofuranose in the cytosol. alpha-D-Glucose 6-phosphate ketol-isomerase (EC 5.3.1.9), encoded by NZ_CP035385_1_297669_299312.
- H2O + 4 ATP + 4 Glucose-1-phosphate → 4 PPi + 4 ADP + glycogen(n-1) in the cytosol. rxn90051_c0 (EC 2.4.1.21), encoded by NZ_CP035385_1_4455438_4454011.
- H2O + Glycogen → Maltose + Amylotriose in the extracellular space. debranching enzyme, glycogen α-1,6-glucanohydrolase (EC 3.2.1.68), encoded by NZ_CP035385_1_2383441_2381417 or NZ_CP035385_1_4458697_4456958.

Subsystem: starch biosynthesis